Glutathione metabolism in Homo sapiens
Subsystem of LIHC (SysBioChalmers/EnzymeConstrained_humanModels), a genome-scale metabolic model of Homo sapiens. It holds 17 reactions and 33 genes.

1. HMR_3933, EC 1.1.1.284
   formylglutathione + H+ + NADH <=> hydroxymethylglutathione + NAD+  (cytosol)
   Genes: ADH5
   Evidence: PMID 18288723

2. HMR_3937, EC 3.1.2.12
   formylglutathione + H2O => formate + GSH + H+  (cytosol)
   Genes: ESD
   Evidence: PMID 18288723

3. HMR_4116, EC 1.11.1.9, 1.11.1.15
   2 GSH + H2O2 => GSSG + 2 H2O  (cytosol)
   Genes: GPX7 or PRDX1 or PRDX6 or PRDX5 or GPX8 or PRDX3 or GPX4 or PRDX2 or GPX2 or GPX6 or GPX3 or GPX5 or GPX1
   Evidence: PMID 12427732, 2229017, 25178, 28781, 4209402, 6882790, 7437054

4. HMR_3868, EC 1.8.1.7
   GSSG + H+ + NADH => 2 GSH + NAD+  (cytosol)
   Genes: GSR
   Evidence: PMID 10781871, 12821209, 237878, 31912, 4380255, 8981046, 9621574

5. HMR_4175, EC 2.3.2.2, 3.4.11.4
   GSH + H2O => cys-gly + glutamate  (cytosol)
   Genes: GGT5 or GGT1 or GGTLC2 or GGT7 or ENSG00000133475 or GGT6 or GGTLC3
   Evidence: PMID 1968061, 3511062

6. HMR_4328, EC 3.4.11.1, 3.4.11.2
   cys-gly + H2O => cysteine + glycine  (cytosol)
   Genes: LAP3 or NPEPPS or ANPEP
   Evidence: PMID 16189153, 9751082

7. HMR_4324, EC 6.3.2.2
   ATP + cysteine + glutamate => ADP + gamma-glutamyl-cysteine + H+ + Pi  (cytosol)
   Genes: GCLC and GCLM
   Evidence: PMID 10218110, 10978506

8. HMR_4326, EC 6.3.2.3
   ATP + gamma-glutamyl-cysteine + glycine => ADP + GSH + H+ + Pi  (cytosol)
   Genes: GSS
   Evidence: PMID 10978506, 11080313, 2888673

9. HMR_8769, EC 2.3.2.2
   alanine [cytosol] + GSH [cytosol] => (5-L-glutamyl)-L-amino acid [extracellular] + cys-gly [extracellular]
   Genes: GGT5 or GGT1 or GGTLC2 or GGT7 or ENSG00000133475 or GGTLC1 or GGT6

10. HMR_8770, EC 2.3.2.4
   (5-L-glutamyl)-L-amino acid [extracellular] => 5-oxoproline [cytosol] + alanine [cytosol]
   Genes: GGCT or GGACT

11. HMR_3889, EC 3.5.2.9
   5-oxoproline + ATP + 2 H2O => ADP + glutamate + H+ + Pi  (cytosol)
   Genes: OPLAH
   Evidence: PMID 10078874, 9516961

12. HMR_4329, EC 3.4.11.1, 3.4.11.2
   cys-gly + H2O => cysteine + glycine  (extracellular)
   Genes: LAP3 or NPEPPS or ANPEP
   Evidence: PMID 16189153, 9751082

13. HMR_4708, EC 2.3.2.4
   gamma-glutamyl-cysteine => 5-oxoproline + cysteine  (cytosol)
   Genes: GGCT or GGACT
   Evidence: PMID 6137189

14. HMR_4120, EC 1.11.1.9, 1.11.1.15
   2 GSH + H2O2 => GSSG + 2 H2O  (extracellular)
   Genes: GPX7 or PRDX1 or PRDX6 or PRDX5 or GPX8 or PRDX3 or GPX4 or PRDX2 or GPX2 or GPX6 or GPX3 or GPX5 or GPX1
   Evidence: PMID 12427732, 2229017, 25178, 28781, 4209402, 6882790, 7437054

15. HMR_4176, EC 2.3.2.2, 3.4.11.4
   GSH + H2O => cys-gly + glutamate  (extracellular)
   Genes: GGT5 or GGT1 or GGTLC2 or GGT7 or ENSG00000133475 or GGT6 or GGTLC3
   Evidence: PMID 1968061, 3511062

16. HMR_3869, EC 1.8.1.7
   GSSG + H+ + NADH => 2 GSH + NAD+  (mitochondria)
   Genes: GSR
   Evidence: PMID 10781871, 12821209, 237878, 31912, 4380255, 8981046, 9621574

17. HMR_4121, EC 1.11.1.9, 1.11.1.15
   2 GSH + H2O2 => GSSG + 2 H2O  (mitochondria)
   Genes: GPX7 or PRDX1 or PRDX6 or PRDX5 or GPX8 or PRDX3 or GPX4 or PRDX2 or GPX2 or GPX6 or GPX3 or GPX5 or GPX1
   Evidence: PMID 12427732, 2229017, 25178, 28781, 4209402, 6882790, 7437054

Genes: GSR, OPLAH, ADH5, ESD, GPX7, PRDX1, PRDX6, PRDX5, GPX8, PRDX3, GPX4, PRDX2, GPX2, GPX6, GPX3, GPX5, GPX1, GGT5, GGT1, GGTLC2, GGT7, ENSG00000133475, GGT6, GGTLC3, GCLC, GCLM, GSS, LAP3, NPEPPS, ANPEP, GGCT, GGACT, GGTLC1